Reactions with no subsystem in Streptococcus pneumoniae (strain AP200) (part 5 of 8)
Subsystem of Path2Models BMID000000142041, a genome-scale metabolic model of Streptococcus pneumoniae (strain AP200). It holds 412 reactions and 2795 genes.

(continued) or MetaCyc_GHDB_1239_MONOMER_1881 or MetaCyc_GHDB_1239_MONOMER_1882 or MetaCyc_GHDB_1239_MONOMER_1883 or MetaCyc_GHDB_1239_MONOMER_1884 or MetaCyc_GHDB_1239_MONOMER_1885 or MetaCyc_GHDB_1239_MONOMER_1886 or MetaCyc_GHDB_1239_MONOMER_1887 or MetaCyc_GHDB_1239_MONOMER_1888 or MetaCyc_GHDB_1239_MONOMER_1889 or MetaCyc_GHDB_1239_MONOMER_1890 or MetaCyc_GHDB_1239_MONOMER_1891 or MetaCyc_GHDB_1239_MONOMER_1892 or MetaCyc_GHDB_1239_MONOMER_1893 or MetaCyc_GHDB_1239_MONOMER_1894 or MetaCyc_GHDB_1239_MONOMER_1895 or MetaCyc_GHDB_1239_MONOMER_1896 or MetaCyc_GHDB_1239_MONOMER_1897 or MetaCyc_GHDB_1239_MONOMER_1898 or MetaCyc_GHDB_1239_MONOMER_1899 or MetaCyc_GHDB_1239_MONOMER_1900 or MetaCyc_GHDB_1239_MONOMER_1901 or MetaCyc_GHDB_1239_MONOMER_1902 or MetaCyc_GHDB_1239_MONOMER_1903 or MetaCyc_GHDB_1239_MONOMER_1904 or MetaCyc_GHDB_1239_MONOMER_1905 or MetaCyc_GHDB_1239_MONOMER_1906 or MetaCyc_GHDB_1239_MONOMER_1907 or MetaCyc_GHDB_1239_MONOMER_1908 or MetaCyc_GHDB_1239_MONOMER_1909 or MetaCyc_GHDB_1239_MONOMER_1910 or MetaCyc_GHDB_1239_MONOMER_1911 or MetaCyc_GHDB_1239_MONOMER_1912 or MetaCyc_GHDB_1239_MONOMER_1913 or MetaCyc_GHDB_1239_MONOMER_1914 or MetaCyc_GHDB_1239_MONOMER_1915 or MetaCyc_GHDB_1239_MONOMER_1916 or MetaCyc_GHDB_1239_MONOMER_1917 or MetaCyc_GHDB_1239_MONOMER_1918 or MetaCyc_GHDB_1239_MONOMER_1919 or MetaCyc_GHDB_1239_MONOMER_1920 or MetaCyc_GHDB_1239_MONOMER_1921 or MetaCyc_GHDB_1239_MONOMER_1922 or MetaCyc_GHDB_1239_MONOMER_1923 or MetaCyc_GHDB_1239_MONOMER_1924 or MetaCyc_GHDB_1239_MONOMER_1925 or MetaCyc_GHDB_1239_MONOMER_1926 or MetaCyc_GHDB_1239_MONOMER_1927 or MetaCyc_GHDB_1239_MONOMER_1928 or MetaCyc_GHDB_1239_MONOMER_1929 or MetaCyc_GHDB_1239_MONOMER_1930 or MetaCyc_GHDB_1239_MONOMER_1931 or MetaCyc_GHDB_1239_MONOMER_1932 or MetaCyc_GHDB_1239_MONOMER_1933 or MetaCyc_GHDB_1239_MONOMER_1934 or MetaCyc_GHDB_1239_MONOMER_1935 or MetaCyc_GHDB_1239_MONOMER_1936 or MetaCyc_GHDB_1239_MONOMER_1937 or MetaCyc_GHDB_1239_MONOMER_1938 or MetaCyc_GHDB_1239_MONOMER_1939 or MetaCyc_GHDB_1239_MONOMER_1940 or MetaCyc_GHDB_1239_MONOMER_1941 or MetaCyc_GHDB_1239_MONOMER_1942 or MetaCyc_GHDB_1239_MONOMER_1943 or MetaCyc_GHDB_1239_MONOMER_1944 or MetaCyc_GHDB_1239_MONOMER_1945 or MetaCyc_GHDB_1239_MONOMER_1946 or MetaCyc_GHDB_1239_MONOMER_1947 or MetaCyc_GHDB_1239_MONOMER_1948 or MetaCyc_GHDB_1239_MONOMER_1949 or MetaCyc_GHDB_1239_MONOMER_1950 or MetaCyc_GHDB_1239_MONOMER_1951 or MetaCyc_GHDB_1239_MONOMER_1952 or MetaCyc_GHDB_1239_MONOMER_1953 or MetaCyc_GHDB_1239_MONOMER_1954 or MetaCyc_GHDB_1239_MONOMER_1955 or MetaCyc_GHDB_1239_MONOMER_1956 or MetaCyc_GHDB_1239_MONOMER_1957 or MetaCyc_GHDB_1239_MONOMER_1958 or MetaCyc_GHDB_1239_MONOMER_1959 or MetaCyc_GHDB_1239_MONOMER_1960 or MetaCyc_GHDB_1239_MONOMER_1961 or MetaCyc_GHDB_1239_MONOMER_1962 or MetaCyc_GHDB_1239_MONOMER_1963 or MetaCyc_GHDB_1239_MONOMER_1964 or MetaCyc_GHDB_1239_MONOMER_1965 or MetaCyc_GHDB_1239_MONOMER_1966 or MetaCyc_GHDB_1239_MONOMER_1967 or MetaCyc_GHDB_1239_MONOMER_1968 or MetaCyc_GHDB_1239_MONOMER_1969 or MetaCyc_GHDB_1239_MONOMER_1970 or MetaCyc_GHDB_1239_MONOMER_1971 or MetaCyc_GHDB_1239_MONOMER_1972 or MetaCyc_GHDB_1239_MONOMER_1973 or MetaCyc_GHDB_1239_MONOMER_1974 or MetaCyc_GHDB_1239_MONOMER_1975 or MetaCyc_GHDB_1239_MONOMER_1976 or MetaCyc_GHDB_1239_MONOMER_1977 or MetaCyc_GHDB_1239_MONOMER_1978 or MetaCyc_GHDB_1239_MONOMER_1979 or MetaCyc_GHDB_1239_MONOMER_1980 or MetaCyc_GHDB_1239_MONOMER_1981 or MetaCyc_GHDB_1239_MONOMER_1982 or MetaCyc_GHDB_1239_MONOMER_1983 or MetaCyc_GHDB_1239_MONOMER_1984 or MetaCyc_GHDB_1239_MONOMER_1985 or MetaCyc_GHDB_1239_MONOMER_1986 or MetaCyc_GHDB_1239_MONOMER_1987 or MetaCyc_GHDB_1239_MONOMER_1988 or MetaCyc_GHDB_1239_MONOMER_1989 or MetaCyc_GHDB_1239_MONOMER_1990 or MetaCyc_GHDB_1239_MONOMER_1991 or MetaCyc_GHDB_1239_MONOMER_1992 or MetaCyc_GHDB_1239_MONOMER_1993 or MetaCyc_GHDB_1239_MONOMER_1994 or MetaCyc_GHDB_1239_MONOMER_1995 or MetaCyc_GHDB_1239_MONOMER_1996 or MetaCyc_GHDB_1239_MONOMER_1997 or MetaCyc_GHDB_1239_MONOMER_1998 or MetaCyc_GHDB_1239_MONOMER_1999 or MetaCyc_GHDB_1239_MONOMER_2000 or MetaCyc_GHDB_1239_MONOMER_2001 or MetaCyc_GHDB_1239_MONOMER_2002 or MetaCyc_GHDB_1239_MONOMER_2003 or MetaCyc_GHDB_1239_MONOMER_2004 or MetaCyc_GHDB_1239_MONOMER_2005 or MetaCyc_GHDB_1239_MONOMER_2006 or MetaCyc_GHDB_1239_MONOMER_2007 or MetaCyc_GHDB_1239_MONOMER_2008 or MetaCyc_GHDB_1239_MONOMER_2009 or MetaCyc_GHDB_1239_MONOMER_2010 or MetaCyc_GHDB_1239_MONOMER_2011 or MetaCyc_GHDB_1239_MONOMER_2012 or MetaCyc_GHDB_1239_MONOMER_2013 or MetaCyc_GHDB_1239_MONOMER_2014 or MetaCyc_GHDB_1239_MONOMER_2015 or MetaCyc_GHDB_1239_MONOMER_2016 or MetaCyc_GHDB_1239_MONOMER_2017 or MetaCyc_GHDB_1239_MONOMER_2018 or MetaCyc_GHDB_1239_MONOMER_2019 or MetaCyc_GHDB_1239_MONOMER_2020 or MetaCyc_GHDB_1239_MONOMER_2021 or MetaCyc_GHDB_1239_MONOMER_2022 or MetaCyc_GHDB_1239_MONOMER_2023 or MetaCyc_GHDB_1239_MONOMER_2024 or MetaCyc_GHDB_1239_MONOMER_2025 or MetaCyc_GHDB_1239_MONOMER_2026 or MetaCyc_GHDB_1239_MONOMER_2027 or MetaCyc_GHDB_1239_MONOMER_2028 or MetaCyc_GHDB_1239_MONOMER_2029 or MetaCyc_GHDB_1239_MONOMER_2030 or MetaCyc_GHDB_1239_MONOMER_2031 or MetaCyc_GHDB_1239_MONOMER_2032 or MetaCyc_GHDB_1239_MONOMER_2033 or MetaCyc_GHDB_1239_MONOMER_2034 or MetaCyc_GHDB_1239_MONOMER_2035 or MetaCyc_GHDB_1239_MONOMER_2036 or MetaCyc_GHDB_1239_MONOMER_2037 or MetaCyc_GHDB_1239_MONOMER_2038 or MetaCyc_GHDB_1239_MONOMER_2039 or MetaCyc_GHDB_1239_MONOMER_2040 or MetaCyc_GHDB_1239_MONOMER_2041 or MetaCyc_GHDB_1239_MONOMER_2042 or MetaCyc_GHDB_1239_MONOMER_2043 or MetaCyc_GHDB_1239_MONOMER_2044 or MetaCyc_GHDB_1239_MONOMER_2045 or MetaCyc_GHDB_1239_MONOMER_2046 or MetaCyc_GHDB_1239_MONOMER_2047 or MetaCyc_GHDB_1239_MONOMER_2048 or MetaCyc_GHDB_1239_MONOMER_2049 or MetaCyc_GHDB_1239_MONOMER_2050 or MetaCyc_GHDB_1239_MONOMER_2051 or MetaCyc_GHDB_1239_MONOMER_2052 or MetaCyc_GHDB_1239_MONOMER_2053 or MetaCyc_GHDB_1239_MONOMER_2054 or MetaCyc_GHDB_1239_MONOMER_2055 or MetaCyc_GHDB_1239_MONOMER_2056 or MetaCyc_GHDB_1239_MONOMER_2057 or MetaCyc_GHDB_1239_MONOMER_2058 or MetaCyc_GHDB_1239_MONOMER_2059 or MetaCyc_GHDB_1239_MONOMER_2060 or MetaCyc_GHDB_1239_MONOMER_2061 or MetaCyc_GHDB_1239_MONOMER_2062 or MetaCyc_GHDB_1239_MONOMER_2063 or MetaCyc_GHDB_1239_MONOMER_2064 or MetaCyc_GHDB_1239_MONOMER_2065 or MetaCyc_GHDB_1239_MONOMER_2066 or MetaCyc_GHDB_1239_MONOMER_2067 or MetaCyc_GHDB_1239_MONOMER_2068 or MetaCyc_GHDB_1239_MONOMER_2069 or MetaCyc_GHDB_1239_MONOMER_2070 or MetaCyc_GHDB_1239_MONOMER_2071 or MetaCyc_GHDB_1239_MONOMER_2072 or MetaCyc_GHDB_1239_MONOMER_2073 or MetaCyc_GHDB_1239_MONOMER_2074 or MetaCyc_GHDB_1239_MONOMER_2075 or MetaCyc_GHDB_1239_MONOMER_2076 or MetaCyc_GHDB_1239_MONOMER_2077 or MetaCyc_GHDB_1239_MONOMER_2078 or MetaCyc_GHDB_1239_MONOMER_2079 or MetaCyc_GHDB_1239_MONOMER_2080 or MetaCyc_GHDB_1239_MONOMER_2081 or MetaCyc_GHDB_1239_MONOMER_2082 or MetaCyc_GHDB_1239_MONOMER_2083 or MetaCyc_GHDB_1239_MONOMER_2084 or MetaCyc_GHDB_1239_MONOMER_2085 or MetaCyc_GHDB_1239_MONOMER_2086 or MetaCyc_GHDB_1239_MONOMER_2087 or MetaCyc_GHDB_1239_MONOMER_2088 or MetaCyc_GHDB_1239_MONOMER_2089 or MetaCyc_GHDB_1239_MONOMER_2090 or MetaCyc_GHDB_1239_MONOMER_2091 or MetaCyc_GHDB_1239_MONOMER_2092 or MetaCyc_GHDB_1239_MONOMER_2093 or MetaCyc_GHDB_1239_MONOMER_2094 or MetaCyc_GHDB_1239_MONOMER_2095 or MetaCyc_GHDB_1239_MONOMER_2096 or MetaCyc_GHDB_1239_MONOMER_2097 or MetaCyc_GHDB_1239_MONOMER_2098 or MetaCyc_GHDB_1239_MONOMER_2099 or MetaCyc_GHDB_1239_MONOMER_2100 or MetaCyc_GHDB_1239_MONOMER_2101 or MetaCyc_GHDB_1239_MONOMER_2102 or MetaCyc_GHDB_1239_MONOMER_2103 or MetaCyc_GHDB_1239_MONOMER_2104 or MetaCyc_GHDB_1239_MONOMER_2105 or MetaCyc_GHDB_1239_MONOMER_2106 or MetaCyc_GHDB_1239_MONOMER_2107 or MetaCyc_GHDB_1239_MONOMER_2108 or MetaCyc_GHDB_1239_MONOMER_2109 or MetaCyc_GHDB_1239_MONOMER_2110 or MetaCyc_GHDB_1239_MONOMER_2111 or MetaCyc_GHDB_1239_MONOMER_2112 or MetaCyc_GHDB_1239_MONOMER_2113 or MetaCyc_GHDB_1239_MONOMER_2114 or MetaCyc_GHDB_1239_MONOMER_2115 or MetaCyc_GHDB_1239_MONOMER_2116 or MetaCyc_GHDB_1239_MONOMER_2117 or MetaCyc_GHDB_1239_MONOMER_2118 or MetaCyc_GHDB_1239_MONOMER_2119 or MetaCyc_GHDB_1239_MONOMER_2120 or MetaCyc_GHDB_1239_MONOMER_2121 or MetaCyc_GHDB_1239_MONOMER_2122 or MetaCyc_GHDB_1239_MONOMER_2123 or MetaCyc_GHDB_1239_MONOMER_2124 or MetaCyc_GHDB_1239_MONOMER_2125 or MetaCyc_GHDB_1239_MONOMER_2126 or MetaCyc_GHDB_1239_MONOMER_2127 or MetaCyc_GHDB_1239_MONOMER_2128 or MetaCyc_GHDB_1239_MONOMER_2129 or MetaCyc_GHDB_1239_MONOMER_2130 or MetaCyc_GHDB_1239_MONOMER_2131 or MetaCyc_GHDB_1239_MONOMER_2132 or MetaCyc_GHDB_1239_MONOMER_2133 or MetaCyc_GHDB_1239_MONOMER_2134 or MetaCyc_GHDB_1239_MONOMER_2135 or MetaCyc_GHDB_1239_MONOMER_2136 or MetaCyc_GHDB_1239_MONOMER_2137 or MetaCyc_GHDB_1239_MONOMER_2138 or MetaCyc_GHDB_1239_MONOMER_2139 or MetaCyc_GHDB_1239_MONOMER_2140 or MetaCyc_GHDB_1239_MONOMER_2141 or MetaCyc_GHDB_1239_MONOMER_2142 or MetaCyc_GHDB_1239_MONOMER_2143 or MetaCyc_GHDB_1239_MONOMER_2144 or MetaCyc_GHDB_1239_MONOMER_2145 or MetaCyc_GHDB_1239_MONOMER_2146 or MetaCyc_GHDB_1239_MONOMER_2147 or MetaCyc_GHDB_1239_MONOMER_2148 or MetaCyc_GHDB_1239_MONOMER_2149 or MetaCyc_GHDB_1239_MONOMER_2150 or MetaCyc_GHDB_1239_MONOMER_2151 or MetaCyc_GHDB_1239_MONOMER_2152 or MetaCyc_GHDB_1239_MONOMER_2153 or MetaCyc_GHDB_1239_MONOMER_2154 or MetaCyc_GHDB_1239_MONOMER_2155 or MetaCyc_GHDB_1239_MONOMER_2156 or MetaCyc_GHDB_1239_MONOMER_2157 or MetaCyc_GHDB_1239_MONOMER_2158 or MetaCyc_GHDB_1239_MONOMER_2159 or MetaCyc_GHDB_1239_MONOMER_2160 or MetaCyc_GHDB_1239_MONOMER_2161 or MetaCyc_GHDB_1239_MONOMER_2162 or MetaCyc_GHDB_1239_MONOMER_2163 or MetaCyc_GHDB_1239_MONOMER_2164 or MetaCyc_GHDB_1239_MONOMER_2165 or MetaCyc_GHDB_1239_MONOMER_2166 or MetaCyc_GHDB_1239_MONOMER_2167 or MetaCyc_GHDB_1239_MONOMER_2168 or MetaCyc_GHDB_1239_MONOMER_2169 or MetaCyc_GHDB_1239_MONOMER_2170 or MetaCyc_GHDB_1239_MONOMER_2171 or MetaCyc_GHDB_1239_MONOMER_2172 or MetaCyc_GHDB_1239_MONOMER_2173 or MetaCyc_GHDB_1239_MONOMER_2174 or MetaCyc_GHDB_1239_MONOMER_2175 or MetaCyc_GHDB_1239_MONOMER_2176 or MetaCyc_GHDB_1239_MONOMER_2177 or MetaCyc_GHDB_1239_MONOMER_2178 or MetaCyc_GHDB_1239_MONOMER_2179 or MetaCyc_GHDB_1239_MONOMER_2180 or MetaCyc_GHDB_1239_MONOMER_2181 or MetaCyc_GHDB_1239_MONOMER_2182 or MetaCyc_GHDB_1239_MONOMER_2183 or MetaCyc_GHDB_1239_MONOMER_2184 or MetaCyc_GHDB_1239_MONOMER_2185 or MetaCyc_GHDB_1239_MONOMER_2186 or MetaCyc_GHDB_1239_MONOMER_2187 or MetaCyc_GHDB_1239_MONOMER_2188 or MetaCyc_GHDB_1239_MONOMER_2189 or MetaCyc_GHDB_1239_MONOMER_2190 or MetaCyc_GHDB_1239_MONOMER_2191 or MetaCyc_GHDB_1239_MONOMER_2192 or MetaCyc_GHDB_1239_MONOMER_2193 or MetaCyc_GHDB_1239_MONOMER_2194 or MetaCyc_GHDB_1239_MONOMER_2195 or MetaCyc_GHDB_1239_MONOMER_2196 or MetaCyc_GHDB_1239_MONOMER_2197 or MetaCyc_GHDB_1239_MONOMER_2198 or MetaCyc_GHDB_1239_MONOMER_2199 or MetaCyc_GHDB_1239_MONOMER_2200 or MetaCyc_GHDB_1239_MONOMER_2201 or MetaCyc_GHDB_1239_MONOMER_2202 or MetaCyc_GHDB_1239_MONOMER_2203 or MetaCyc_GHDB_1239_MONOMER_2204 or MetaCyc_GHDB_1239_MONOMER_2205 or MetaCyc_GHDB_1240_MONOMER

100. RXN-14007
   1-methylthio-xylulose 5-phosphate: C6H11O7PS + 2 H(+) <-> 1-deoxy-D-xylulose 5-phosphate(2-) + methanethiol  (intracellular)

101. MNXR24802_i, EC 2.8.1.10
   2-iminoacetate + 1-deoxy-D-xylulose 5-phosphate(2-) + a thiocarboxy-adenylated-[ThiS-Protein] <-> a ThiS sulfur-carrier protein + 2 H2O + (R,Z)- 2-(2-carboxy-4-methylthiazol-5(2H)-ylidene)ethyl phosphate  (intracellular)

102. MNXR24017_i, EC 2.7.7.73
   diphosphate(3-) + a carboxy-adenylated-[ThiS sulfur-carrier protein] <-> a ThiS sulfur-carrier protein + ATP  (intracellular)

103. 2'-Deoxyribonucleoside triphosphate:oxydized-thioredoxin 2'-oxidoreductase, EC 1.17.4.2
   thioredoxin + ribonucleoside triphosphate <-> thioredoxin disulfide + H2O + 2'-deoxyribonucleoside triphosphate  (intracellular)
   Genes: MetaCyc_GHDB_1207_MONOMER or MetaCyc_GHDB_1208_MONOMER

104. Deoxynucleoside triphosphate:DNA deoxynucleotidyltransferase, EC 2.7.7.31, 2.7.7.49, 2.7.7.7
   2'-deoxyribonucleoside triphosphate + DNA <-> diphosphate(3-) + DNA  (intracellular)
   Genes: MetaCyc_GHDB_83_MONOMER or MetaCyc_GHDB_320_MONOMER or MetaCyc_GHDB_737_MONOMER or MetaCyc_GHDB_922_MONOMER

105. MNXR61655_i, EC 3.1.26.4
   H2O + a RNA-DNA hybrid <-> DNA + a nucleoside monophosphate  (intracellular)
   Genes: MetaCyc_GHDB_1055_MONOMER

106. MNXR38001_i, EC 3.1.13.5
   a tRNA precursor with a 5' extension and a short 3' extension <-> a tRNA precursor with a 5' extension + a nucleoside monophosphate  (intracellular)

107. MNXR37944_i, EC 3.1.13.1
   a tRNA precursor with a 5' extension and a long 3' trailer <-> a tRNA precursor with a 5' extension + a nucleoside monophosphate  (intracellular)
   Genes: MetaCyc_GHDB_1006_MONOMER

108. MNXR37999_i, EC 2.7.7.56
   ribonucleoside diphosphate + a tRNA precursor with a 5' extension <-> a tRNA precursor with a 5' extension and a short 3' extension + phosphate  (intracellular)
   Genes: MetaCyc_GHDB_1575_MONOMER

109. MNXR24313_i, EC 3.1.26.12
   a polycistronic tRNA precursor <-> a tRNA precursor with a 5' extension and a short 3' extension + a polycistronic tRNA precursor  (intracellular)

110. MNXR37998_i, EC 3.1.13.1
   a tRNA precursor with a 5' extension and a long 3' trailer <-> a tRNA precursor with a 5' extension and a short 3' extension + a nucleoside monophosphate  (intracellular)
   Genes: MetaCyc_GHDB_578_MONOMER

111. MNXR19665_i, EC 3.1.26.5
   a tRNA precursor with a 5' extension and a short 3' extension <-> a single-stranded RNA + a tRNA precursor with a short 3' extension  (intracellular)
   Genes: MetaCyc_GHDB_2066_MONOMER

112. MNXR24308_i, EC 3.1.26.5
   a tRNA precursor with a 5' extension <-> a single-stranded RNA + an uncharged tRNA  (intracellular)
   Genes: MetaCyc_GHDB_2066_MONOMER

113. MNXR38002_i, EC 3.1.13.5
   a tRNA precursor with a short 3' extension <-> an uncharged tRNA + a nucleoside monophosphate  (intracellular)

114. MNXR38000_i, EC 2.7.7.56
   ribonucleoside diphosphate + an uncharged tRNA <-> a tRNA precursor with a short 3' extension + phosphate  (intracellular)
   Genes: MetaCyc_GHDB_1575_MONOMER

115. MNXR36846_i, EC 3.1.11.2
   DNA <-> DNA + a nucleoside monophosphate  (intracellular)
   Genes: MetaCyc_GHDB_1835_MONOMER

116. MNXR61637_i, EC 3.1.11.6
   H2O + single-stranded DNA <-> a single-stranded oligodeoxyribonucleotide + a nucleoside monophosphate  (intracellular)
   Genes: MetaCyc_GHDB_1230_MONOMER or MetaCyc_GHDB_1231_MONOMER

117. MNXR36914_i, EC 3.2.2.23
   DNA + 2,6-diamino-5-formamido-4-hydroxypyrimidine <-> a DNA containing ring-opened 7-methylguanine + H2O  (intracellular)
   Genes: MetaCyc_GHDB_1000_MONOMER

118. MNXR61738_i, EC 3.2.2.21
   DNA + an alkylated nucleobase <-> an alkylated DNA + H2O  (intracellular)
   Genes: MetaCyc_GHDB_233_MONOMER

119. MNXR24306_i, EC 3.1.26.12
   a polycistronic tRNA precursor <-> a polycistronic tRNA precursor + a tRNA precursor with a 5' extension and a long 3' trailer  (intracellular)

120. MNXR24114_i, EC 2.7.7.63
   H(+) + an apo glycine-cleavage complex H protein + lipoate + ATP <-> diphosphate(3-) + AMP + a [glycine-cleavage complex H protein] N6-lipoyl-L-lysine  (intracellular)
   Genes: MetaCyc_GHDB_1052_MONOMER

121. MNXR62758_i, EC 2.7.7.63
   AMP + a [glycine-cleavage complex H protein] N6-lipoyl-L-lysine <-> an apo glycine-cleavage complex H protein + lipoyl-AMP(1-)  (intracellular)
   Genes: MetaCyc_GHDB_1052_MONOMER

122. MNXR63595_i, EC 2.7.7.63
   AMP + a [lipoyl-carrier protein] N6-lipoyl-L-lysine <-> lipoyl-AMP(1-) + lipoylprotein  (intracellular)
   Genes: MetaCyc_GHDB_1052_MONOMER

123. MNXR62751_i, EC 3.5.1.-
   H2O + a [lipoyl-carrier protein] N6-lipoyl-L-lysine <-> lipoate + lipoylprotein  (intracellular)

124. MNXR62752_i, EC 2.3.1.200
   a [lipoyl-carrier protein] N6-lipoyl-L-lysine + glycine cleavage system lipoyl carrier <-> a [glycine-cleavage complex H protein] N6-lipoyl-L-lysine + lipoylprotein  (intracellular)

125. MNXR62071_i, EC 2.7.7.19
   ATP + messenger RNA <-> diphosphate(3-) + messenger RNA  (intracellular)
   Genes: MetaCyc_GHDB_1575_MONOMER

126. MNXR24844_i, EC 2.7.7.72
   ATP + a tRNA precursor + 2 CTP(3-) <-> 3 diphosphate(3-) + a tRNA containing a 3' CCA end  (intracellular)
   Genes: MetaCyc_GHDB_1575_MONOMER

127. diphosphate phosphohydrolase, EC 3.6.1.1
   H(+) + 2 phosphate <-> diphosphate(3-) + H2O  (intracellular)
   Genes: MetaCyc_GHDB_1554_MONOMER

128. MNXR63935_i, EC 2.5.1.75
   Dimethylallyl diphosphate + polynucleotide <-> diphosphate(3-) + a tRNA containing N6-dimethylallyladenosine  (intracellular)
   Genes: MetaCyc_GHDB_659_MONOMER

129. MNXR14612_i, EC 2.7.7.48, 2.7.7.6
   diphosphate(3-) + RNA <-> RNA + ribonucleoside triphosphate  (intracellular)
   Genes: MetaCyc_GHDB_495_MONOMER

130. MNXR17217_i, EC 2.7.7.56, 2.7.7.8
   RNA + ribonucleoside diphosphate <-> RNA + phosphate  (intracellular)
   Genes: MetaCyc_GHDB_1575_MONOMER

131. ATP:nucleoside-diphosphate phosphotransferase, EC 2.7.4.6
   H(+) + ATP + ribonucleoside diphosphate <-> ribonucleoside triphosphate + ADP  (intracellular)
   Genes: MetaCyc_GHDB_1966_MONOMER

132. MNXR62120_i
   H2O + 2'-deoxyribonucleoside triphosphate + an oxidized flavodoxin <-> a reduced flavodoxin + ribonucleoside triphosphate  (intracellular)
   Genes: MetaCyc_GHDB_1207_MONOMER or MetaCyc_GHDB_1208_MONOMER

133. MNXR20176_i, EC 6.3.4.15
   a biotinylated [BCCP monomer] + diphosphate(3-) + AMP <-> a [biotin-carboxyl-carrier protein monomer] + ATP + biotin  (intracellular)
   Genes: MetaCyc_GHDB_1895_MONOMER

134. MNXR20784_i, EC 6.3.4.5
   H(+) + canavaninosuccinate + diphosphate(3-) + AMP <-> O-ureidohomoserine + ATP + L-aspartate(1-)  (intracellular)
   Genes: MetaCyc_GHDB_156_MONOMER

135. MNXR23556_i, EC 2.1.3.-
   carbamoyl phosphate(2-) + L-canaline <-> O-ureidohomoserine + phosphate  (intracellular)
   Genes: MetaCyc_GHDB_2194_MONOMER

136. 2'-Deoxyribonucleoside diphosphate:oxidized-thioredoxin 2'-oxidoreductase, EC 1.17.4.1
   thioredoxin + ribonucleoside diphosphate <-> thioredoxin disulfide + H2O + 2'-deoxyribonucleoside diphosphate  (intracellular)
   Genes: MetaCyc_GHDB_1207_MONOMER or MetaCyc_GHDB_1208_MONOMER

137. Fe2+:NAD+ oxidoreductase, EC 1.16.1.2, 1.16.1.7
   H(+) + 2 Fe(2+) + NAD(+) <-> NADH(2-) + 2 Fe(3+)  (intracellular)
   Genes: MetaCyc_GHDB_592_MONOMER

138. MNXR61443_i, EC 1.1.1.178
   H(+) + NADH(2-) + 2-methylacetoacetyl-CoA(4-) <-> 2-methyl-3-hydroxybutyryl-CoA + NAD(+)  (intracellular)
   Genes: MetaCyc_GHDB_438_MONOMER

139. MNXR64201_i, EC 4.2.1.17
   H2O + 2-methylbut-2-enoyl-CoA <-> 2-methyl-3-hydroxybutyryl-CoA  (intracellular)
   Genes: MetaCyc_GHDB_432_MONOMER

140. RXN-13872
   NAD(+) <-> cyclic ADP-ribose: C15H20N5O13P2 + nicotinamide  (intracellular)

141. RXN-13873
   cyclic ADP-ribose: C15H20N5O13P2 + H2O <-> ADP-D-ribose + H(+)  (intracellular)

142. MNXR19817_i, EC 3.2.2.24
   ADP-D-ribosyl-(dinitrogen reductase) <-> a dinitrogen reductase + ADP-D-ribose  (intracellular)
   Genes: MetaCyc_GHDB_1148_MONOMER

143. fluoroacetaldehyde:NAD+ oxidoreductase, EC 1.2.1.69
   H2O + fluoroacetaldehyde + NAD(+) <-> 2 H(+) + NADH(2-) + fluoroacetate  (intracellular)

144. MNXR26379_i, EC 1.17.1.4
   2 H(+) + NADH(2-) + urate <-> 9H-xanthine + H2O + NAD(+)  (intracellular)

145. MNXR64148_i, EC 1.2.1.-
   H2O + fatty aldehyde + NAD(+) <-> 2 H(+) + NADH(2-) + a straight chain 2,3,4-saturated fatty acid  (intracellular)
   Genes: MetaCyc_GHDB_1072_MONOMER or MetaCyc_GHDB_2050_MONOMER

146. hydrogen:NAD+, ferredoxin oxidoreductase, EC 1.12.1.4
   5 H(+) + NADH(2-) + 2 reduced ferredoxin <-> 2 oxidized ferredoxin + NAD(+) + 2 H2  (intracellular)
   Genes: MetaCyc_GHDB_768_MONOMER

147. hydrogen:ferredoxin oxidoreductase, EC 1.12.7.2, 1.12.99.-
   2 H(+) + reduced ferredoxin <-> oxidized ferredoxin + H2  (intracellular)
   Genes: MetaCyc_GHDB_768_MONOMER

148. R09094
   H(+) + formate <-> CO(2) + H2  (intracellular)

149. MNXR24112_i, EC 1.2.4.1
   H(+) + pyruvate + a [pyruvate dehydrogenase E2 protein] N6-lipoyl-L-lysine <-> CO(2) + a [pyruvate dehydrogenase E2 protein] N6-S-acetyldihydrolipoyl-L-lysine  (intracellular)
   Genes: MetaCyc_GHDB_1048_MONOMER or MetaCyc_GHDB_1049_MONOMER

150. MNXR62612_i
   Thiamine diphosphate + a [pyruvate dehydrogenase E2 protein] N6-S-acetyldihydrolipoyl-L-lysine <-> a [pyruvate dehydrogenase E2 protein] N6-lipoyl-L-lysine + 2-Hydroxyethyl-ThPP  (intracellular)
   Genes: MetaCyc_GHDB_1048_MONOMER or MetaCyc_GHDB_1049_MONOMER

151. 2-Acetolactate pyruvate-lyase (carboxylating), EC 2.2.1.6
   pyruvate + 2-Hydroxyethyl-ThPP <-> H(+) + 2-acetyllactate + Thiamine diphosphate  (intracellular)
   Genes: SPAP_0459 or SPAP_0460

152. MNXR63289_i
   H(+) + 2-acetyllactate + an oxidized electron acceptor <-> CO(2) + butane-2,3-dione + AH2  (intracellular)

153. MNXR62000_i
   pyruvate + AH2 <-> (S)-lactate + an oxidized electron acceptor  (intracellular)
   Genes: MetaCyc_GHDB_410_MONOMER or MetaCyc_GHDB_688_MONOMER or MetaCyc_GHDB_690_MONOMER

154. MNXR62055_i, EC 1.14.-.-
   H2O + 3-demethylubiquinol-8 + an oxidized electron acceptor <-> 5-methoxy-2-methyl-3-octaprenylhydroquinone + AH2 + dioxygen  (intracellular)

155. D-alanine:oxygen oxidoreductase (deaminating), EC 1.4.3.19, 1.4.3.3
   NH4(+) + hydrogen peroxide + pyruvate <-> D-alanine zwitterion + H2O + dioxygen  (intracellular)

156. UDP-N-acetylmuramoyl-L-alanyl-D-glutamyl-6-carboxy-L-lysyl-D-alanyl-D-alanine carboxypeptidase, EC 3.4.17.8
   D-alanine zwitterion + UDP-N-acetylmuramoyl-L-alanyl-D-glutamyl-meso-2,6-diaminoheptanedioate-D-alanine(4-) <-> UDP-N-acetylmuramoyl-L-alanyl-D-glutamyl-6-carboxy-L-lysyl-D-alanyl-D-alanine + H2O  (intracellular)
   Genes: MetaCyc_GHDB_614_MONOMER or MetaCyc_GHDB_842_MONOMER

157. MNXR62356_i, EC 3.4.16.-
   H(+) + a peptidoglycan tetramer with L,D cross-links (L-lys-D-Asn-L-Lys) + 4 D-alanine zwitterion + Undecaprenyl diphosphate <-> 2 a peptidoglycan dimer (tetrapeptide) + 3 H2O  (intracellular)

158. MNXR62355_i, EC 2.4.1.129
   H(+) + a peptidoglycan dimer (tetrapeptide) + Undecaprenyl diphosphate <-> 2 N-acetylmuramoyl-L-alanyl-D-isoglutaminyl-N-(β-D-asparaginyl)-L-lysyl-D-alanine-diphosphoundecaprenyl-N-acetylglucosamine  (intracellular)

159. MNXR21402_i
   N-acetylmuramoyl-L-alanyl-D-isoglutaminyl-N-(β-D-asparatyl)-L-lysyl-D-alanine-diphosphoundecaprenyl-N-acetylglucosamine + NH4(+) <-> N-acetylmuramoyl-L-alanyl-D-isoglutaminyl-N-(β-D-asparaginyl)-L-lysyl-D-alanine-diphosphoundecaprenyl-N-acetylglucosamine + H2O  (intracellular)

160. MNXR62278_i, EC 3.4.16.4
   H(+) + a peptidoglycan with D,D cross-link (S. aureus) + 4 D-alanine zwitterion + Undecaprenyl diphosphate <-> 2 a peptidoglycan dimer (S. aureus) + 3 H2O  (intracellular)
   Genes: MetaCyc_GHDB_614_MONOMER or MetaCyc_GHDB_842_MONOMER

161. MNXR62348_i, EC 3.4.16.4
   a peptidoglycan dimer (meso-diaminopimelate containing) + 2 H2O <-> a peptidoglycan with D,D cross-links (meso-diaminopimelate containing) + 2 D-alanine zwitterion + Undecaprenyl diphosphate  (intracellular)
   Genes: MetaCyc_GHDB_614_MONOMER or MetaCyc_GHDB_842_MONOMER

162. MNXR62358_i, EC 3.4.16.4
   H(+) + a peptidoglycan with D,D cross-link (E. faecium) + 4 D-alanine zwitterion + Undecaprenyl diphosphate <-> 2 a peptidoglycan dimer (E. faeciums) + 3 H2O  (intracellular)
   Genes: MetaCyc_GHDB_614_MONOMER or MetaCyc_GHDB_842_MONOMER

163. MNXR62357_i, EC 2.4.1.129
   H(+) + a peptidoglycan dimer (E. faeciums) + Undecaprenyl diphosphate <-> 2 N-acetylmuramoyl-L-alanyl-D-isoglutaminyl-N-(β-D-asparaginyl)-L-lysyl-D-alanyl-D-alanine-diphosphoundecaprenyl-N-acetylglucosamine  (intracellular)

164. MNXR19851_i, EC 3.4.16.4
   D-alanine zwitterion + a N-acetylglucosamine--N-acetylmuramyl-(tetrapeptide) pyrophosphoryl-undecaprenol <-> a lipid II + H2O  (intracellular)
   Genes: MetaCyc_GHDB_614_MONOMER or MetaCyc_GHDB_842_MONOMER

165. MNXR35070_i, EC 3.4.17.14
   D-alanine zwitterion + UDP-N-acetylmuramoyl-L-alanyl-γ-D-glutamyl-L-lysyl-D-alanine <-> UDP-N-acetylmuramoyl-L-alanyl-gamma-D-glutamyl-L-lysyl-D-alanyl-D-alanine(3-) + H2O  (intracellular)
   Genes: MetaCyc_GHDB_614_MONOMER or MetaCyc_GHDB_842_MONOMER

166. MNXR26369_i, EC 6.3.2.10
   H(+) + UDP-N-acetylmuramoyl-L-alanyl-gamma-D-glutamyl-L-lysyl-D-alanyl-D-alanine(3-) + ADP + phosphate <-> ATP + D-alanyl-D-alanine + UDP-N-acetylmuramoyl-L-alanyl-D-gamma-glutamyl-L-lysine(3-)  (intracellular)
   Genes: MetaCyc_GHDB_1672_MONOMER

167. MNXR36198_i, EC 2.7.8.13
   UDP-N-acetylmuramoyl-L-alanyl-gamma-D-glutamyl-L-lysyl-D-alanyl-D-alanine(3-) + ditrans,octacis-undecaprenyl phosphate <-> undecaprenyldiphosphonato-N-acetylmuramoyl-L-alanyl-D-gamma-glutamyl-L-lysyl-D-alanyl-D-alanine + UMP(2-)  (intracellular)
   Genes: MetaCyc_GHDB_367_MONOMER

168. MNXR37391_i, EC 2.7.8.13
   ditrans,octacis-undecaprenyl phosphate + UDP-N-acetylmuramoyl-L-alanyl-γ-D-glutamyl-L-lysyl-D-alanine <-> N-acetylmuramoyl-L-alanyl-γ-D-glutamyl-L-lysyl- D-alanyl-diphosphoundecaprenol + UMP(2-)  (intracellular)

169. MNXR62354_i, EC 2.4.1.227
   H(+) + N-acetylmuramoyl-L-alanyl-D-glutamyl-L-lysyl-D-alanine-diphosphoundecaprenyl-N-acetylglucosamine + UDP <-> N-acetylmuramoyl-L-alanyl-γ-D-glutamyl-L-lysyl- D-alanyl-diphosphoundecaprenol + UDP-N-acetyl-alpha-D-glucosamine(2-)  (intracellular)

170. MNXR37458_i, EC 2.7.8.31
   UDP-D-glucose(2-) + ditrans,octacis-undecaprenyl phosphate <-> α-D-glucopyranosyl-diphosphoundecaprenol + UMP(2-)  (intracellular)
   Genes: MetaCyc_GHDB_377_MONOMER

171. MNXR61525_i, EC 2.4.1.129
   undecaprenyldiphosphonato-N-acetyl-(N-acetylglucosaminyl)muramoyl-L-alanyl-gamma-D-glutamyl-L-lysyl-D-alanyl-D-alanine + peptidoglycan <-> peptidoglycan + Undecaprenyl diphosphate  (intracellular)
   Genes: MetaCyc_GHDB_392_MONOMER

172. MNXR63920_i, EC 2.4.1.129
   H(+) + a peptidoglycan dimer (meso-diaminopimelate containing) + Undecaprenyl diphosphate <-> 2 N-acetylmuramoyl-L-alanyl-D-glutamyl-meso-2,6-diaminopimelyl-D-alanyl-D-alanine-diphosphoundecaprenyl-N-acetylglucosamine  (intracellular)
   Genes: MetaCyc_GHDB_366_MONOMER

173. sarcosine:oxygen oxidoreductase (deaminating), EC 1.4.3.19
   H2O + sarcosine + dioxygen <-> hydrogen peroxide + methylammonium + glyoxylate  (intracellular)
   Genes: MetaCyc_GHDB_1626_MONOMER

174. MNXR62931_i, EC 1.4.3.19
   H(+) + 2-iminoacetate + H2O <-> NH4(+) + glyoxylate  (intracellular)

175. N-ethylglycine:oxygen oxidoreductase (deaminating), EC 1.4.3.19
   H2O + N-ethylglycine zwitterion + dioxygen <-> hydrogen peroxide + glyoxylate + ethylamine  (intracellular)
   Genes: MetaCyc_GHDB_1626_MONOMER

176. MNXR22522_i
   2 H2O + acetyl-CoA(4-) <-> 5 H(+) + CoA + glyoxylate  (intracellular)

177. MNXR21404_i
   H(+) + N-acetylmuramoyl-L-alanyl-D-glutamyl-L-lysyl-D-alanine-diphosphoundecaprenyl-N-acetylglucosamine + NH4(+) <-> H(+) + N-acetylmuramoyl-L-alanyl-D-isoglutaminyl-L-lysyl-D-alanyl-diphosphoundecaprenyl-N-acetylglucosamine + H2O  (intracellular)

178. MNXR21403_i, EC 6.3.1.12
   H(+) + N-acetylmuramoyl-L-alanyl-D-isoglutaminyl-N-(β-D-asparatyl)-L-lysyl-D-alanine-diphosphoundecaprenyl-N-acetylglucosamine + ADP + phosphate <-> N-acetylmuramoyl-L-alanyl-D-isoglutaminyl-L-lysyl-D-alanyl-diphosphoundecaprenyl-N-acetylglucosamine + ATP + D-aspartate(1-)  (intracellular)

179. MNXR21398_i
   H(+) + H2O + undecaprenyldiphospho-N-acetyl-(N-acetylglucosaminyl)muramoyl-L-alanyl-D-isoglutaminyl-L-lysyl-D-alanyl-D-alanine <-> H(+) + undecaprenyldiphosphonato-N-acetyl-(N-acetylglucosaminyl)muramoyl-L-alanyl-gamma-D-glutamyl-L-lysyl-D-alanyl-D-alanine + NH4(+)  (intracellular)

180. MNXR37249_i, EC 3.5.4.8
   H2O + 4-aminoimidazole <-> 2 H(+) + NH4(+) + 4-imidazolone  (intracellular)

181. MNXR37275_i, EC 3.5.2.-
   H(+) + H2O + 4-imidazolone <-> N-formimidoylglycine zwitterion  (intracellular)

182. MNXR24226_i
   H(+) + NH4(+) <-> NH4(+)  (intracellular)

183. MNXR19259_i, EC 1.2.3.13
   2 H(+) + 3-(4-hydroxyphenyl)pyruvate + dioxygen <-> CO(2) + H2O + 4-hydroxyphenylacetate  (intracellular)

184. R03758, EC 1.1.1.103
   2 H(+) + L-2-amino-3-oxobutanoate <-> ammonioacetone + CO(2)  (intracellular)

185. MNXR22886_i, EC 4.1.1.72
   H(+) + 3-methyl-2-oxobutanoate <-> CO(2) + isobutyraldehyde  (intracellular)
   Genes: MetaCyc_GHDB_458_MONOMER

186. MNXR22890_i, EC 1.1.1.1
   H(+) + NADH(2-) + isobutyraldehyde <-> isobutanol + NAD(+)  (intracellular)
   Genes: MetaCyc_GHDB_2202_MONOMER

187. MNXR20704_i, EC 1.2.1.3
   H2O + octanal + NAD(+) <-> 2 H(+) + NADH(2-) + octanoate  (intracellular)

188. MNXR62414_i, EC 1.2.1.3
   2 H(+) + NADH(2-) + (2-trans-6-trans)-farnesoate <-> (2E,6E)-farnesal + H2O + NAD(+)  (intracellular)

189. MNXR22555_i, EC 1.2.1.3
   H2O + D-glyceraldehyde 3-phosphate + NAD(+) <-> 2 H(+) + NADH(2-) + 3-phospho-D-glycerate  (intracellular)
   Genes: MetaCyc_GHDB_1072_MONOMER or MetaCyc_GHDB_2050_MONOMER

190. MNXR24001_i, EC 1.2.1.3
   H2O + NAD(+) + 3-dimethylsulfoniopropionaldehyde <-> 2 H(+) + NADH(2-) + S,S-dimethyl-beta-propiothetin  (intracellular)
   Genes: MetaCyc_GHDB_1072_MONOMER or MetaCyc_GHDB_2050_MONOMER

191. MNXR64144_i, EC 1.2.1.-
   H2O + fatty aldehyde + NAD(+) <-> 2 H(+) + NADH(2-) + a 2,3,4-saturated fatty acid  (intracellular)

192. RXN66-479
   phytenal: C20H38O + NAD(+) + H2O <-> phytenate: C20H37O2 + NADH(2-) + 2 H(+)  (intracellular)

193. MNXR22349_i
   NADH(2-) + H2O <-> (6R)-6beta-hydroxy-1,4,5,6-tetrahydronicotinamide adenine dinucleotide  (intracellular)

194. MNXR22348_i
   NADH(2-) + H2O <-> (6S)-6beta-hydroxy-1,4,5,6-tetrahydronicotinamide adenine dinucleotide  (intracellular)